Lipopolysaccharide Biosynthesis / Recycling in Kutzneria viridogrisea DSM 43870
Subsystem of KBase model GCF_000525635.1, a genome-scale metabolic model of Kutzneria viridogrisea DSM 43870. It holds 10 reactions.
The model file names no subsystems; reactions are grouped by the subsystem or pathway that their identifiers have in BiGG, VMH, KEGG or MetaCyc, so a group may be only a fragment of its pathway.

1. LPS heptose kinase I (LPS core synthesis) (rxn08708_c0)
   ATP + heptosyl-heptosyl-kdo2-lipidA -> ADP + 4 H+ + phospho-heptosyl-heptosyl-kdo2-lipidA  (cytosol)

2. heptosyltransferase III (LPS core synthesis) (rxn08712_c0)
   ADP-L-glycero-D-manno-heptose + phospho-heptosyl-heptosyl-kdo2-lipidA -> ADP + heptosyl-phospho-heptosyl-heptosyl-kdo2-lipidA  (cytosol)

3. LPS heptose kinase II (LPS core synthesis) (rxn08709_c0)
   ATP + heptosyl-phospho-heptosyl-heptosyl-kdo2-lipidA -> ADP + H+ + phospho-heptosyl-phospho-heptosyl-heptosyl-kdo2-lipidA  (cytosol)

4. 3-deoxy-D-manno-octulosonic acid transferase III (LPS core biosynthesis) (rxn08954_c0)
   CMP-KDO + phospho-heptosyl-phospho-heptosyl-heptosyl-kdo2-lipidA -> CMP + H+ + kdo-phospho-heptosyl-phospho-heptosyl-heptosyl-kdo2-lipidA  (cytosol)

5. rhamnosyltransferase I (LPS core biosynthesis) (rxn09225_c0)
   4 H+ + dTDP-rhamnose + kdo-phospho-heptosyl-phospho-heptosyl-heptosyl-kdo2-lipidA -> dTDP + inner core oligosaccharide lipid A  (cytosol)

6. glucosyltransferase I (LPS core synthesis) (rxn08618_c0)
   UDP-glucose + inner core oligosaccharide lipid A -> UDP + 4 H+ + glucosyl-inner core oligosaccharide lipid A  (cytosol)

7. galactosyltransferase I (LPS core synthesis) (rxn08583_c0)
   UDP-glucose + glucosyl-inner core oligosaccharide lipid A -> UDP + galactosyl-glucosyl-inner core oligosaccharide lipid A  (cytosol)

8. glucosyltransferase II (LPS core synthesis) (rxn08619_c0)
   UDP-glucose + galactosyl-glucosyl-inner core oligosaccharide lipid A -> UDP + glucosyl-galactosyl-glucosyl-inner core oligosaccharide lipid A  (cytosol)

9. glucosyltransferase III (LPS core synthesis) (rxn08620_c0)
   UDP-glucose + glucosyl-galactosyl-glucosyl-inner core oligosaccharide lipid A -> UDP + glucosyl-glucosyl-galactosyl-glucosyl-inner core oligosaccharide lipid A  (cytosol)

10. heptosyltransferase IV (LPS core synthesis) (rxn08713_c0)
   ADP-L-glycero-D-manno-heptose + glucosyl-glucosyl-galactosyl-glucosyl-inner core oligosaccharide lipid A -> ADP + core oligosaccharide lipid A  (cytosol)